ModelinRefCondition_4mop_c (bgoli/cbmpy-dev): Exchange and demand reactions
Organism: an organism or community that the file does not name
61 reactions.

Boundary reactions, cytosol, both ways: DNA; Cyanophycin (multi-Larginyl-poli [L--aspartic acid]) polimer (n); Growing PHB granule; N1-(alpha-D-ribosyl)-5,6-dimethylbenzimidazole.
Boundary reactions, extracellular space, both ways: Phosphate; Fe3+; potassium; Sulfate; H2O; Cu2+; Fe2+; magnesium; Bicarbonate; O2; Sodium; Mn2+; Molybdate; Nitrate; nickel; Calcium; Co2+; H+; Zinc.
Boundary reactions, extracellular space, leaves the system: L-Alanine; L-Glutamate; L-Lysine; Glycine; Ammonium; L-Malate; Succinate; Spermidine; L-Histidine; Cyanate; H2; Pyruvate; L-Leucine; Acetate; Citrate; L-Serine; L-Glutamine; butane-2,3-diol; Putrescine; L-Arginine; D-Glucose; Fumarate; L-Proline; Ethanol; Urea; D-Fructose; CO2; Carbon monoxide; Sucrose; 2-Oxoglutarate; 2-(beta-D-Glucosyl)-sn-glycerol.
Boundary reactions, cytosol, leaves the system: Glycogen; 4-Methyl-2-oxopentanoate; 5-Methylthio-5-deoxy-D-ribulose 1-phosphate; PHB granule; DNA 5-methylcytosine; Cyanophycin (multi-Larginyl-poli [L--aspartic acid]) polimer (n+2).
Boundary reactions, extracellular space, enters the system: Photon.